Phenylobacterium-zucineum (paromita98/RECONSTRUCTION-OF-GENOME-SCALE-METABOLIC-MODEL): docosahexaenoate metabolites biosynthesis
Organism: Phenylobacterium zucineum
5 reactions and 1 gene.

1. ethylene oxide hydrolase, EC 3.3.2.10
   H2O + Ethylene oxide => 1,2-Ethanediol  (cytosol)
   Genes: NC_011144_1_1283360_1284310
   KEGG R05842; MetaNetX MNXR109878

2. 14,15-EET hydrolase, EC 3.3.2.10
   H2O + 14,15-EET <=> 14,15-DHET  (cytosol)
   Genes: NC_011144_1_1283360_1284310
   KEGG R07108; MetaNetX MNXR110816

3. 11,12-EET hydrolase, EC 3.3.2.10
   H2O + 11,12-EET <=> 11,12-DHET  (cytosol)
   Genes: NC_011144_1_1283360_1284310
   KEGG R07109; MetaNetX MNXR110817

4. 8,9-EET hydrolase, EC 3.3.2.10
   H2O + 8,9-EET <=> 8,9-DHET  (cytosol)
   Genes: NC_011144_1_1283360_1284310
   KEGG R07110; MetaNetX MNXR110818

5. 5,6-EET hydrolase, EC 3.3.2.10
   H2O + 5,6-EET <=> 5,6-DHET  (cytosol)
   Genes: NC_011144_1_1283360_1284310
   KEGG R07111; MetaNetX MNXR110819